# Cardiolipin Biosynthesis CL(8:0/13:0/i-13:0/15:0) (SMP0228733)

Organism: Homo sapiens
Category: Metabolite Pathway / Metabolic

## Summary
Cardiolipin (CL) is an important component of the inner mitochondrial membrane where it constitutes about 20% of the total lipid composition. It is essential for the optimal function of numerous enzymes that are involved in mitochondrial energy metabolism (Wikipedia). Cardiolipin biosynthesis occurs mainly in the mitochondria, but there also exists an alternative synthesis route for CDP-diacylglycerol that takes place in the endoplasmic reticulum. This second route may supplement this pathway. All membrane-localized enzymes are coloured dark green in the image. First, dihydroxyacetone phosphate (or glycerone phosphate) from glycolysis is used by the cytosolic enzyme glycerol-3-phosphate dehydrogenase [NAD(+)] to synthesize sn-glycerol 3-phosphate. Second, the mitochondrial outer membrane enzyme glycerol-3-phosphate acyltransferase esterifies an acyl-group to the sn-1 position of sn-glycerol 3-phosphate to form 1-acyl-sn-glycerol 3-phosphate (lysophosphatidic acid or LPA). Third, the enzyme 1-acyl-sn-glycerol-3-phosphate acyltransferase converts LPA into phosphatidic acid (PA or 1,2-diacyl-sn-glycerol 3-phosphate) by esterifying an acyl-group to the sn-2 position of the glycerol backbone. PA is then transferred to the inner mitochondrial membrane to continue cardiolipin synthesis. Fourth, magnesium-dependent phosphatidate cytidylyltransferase catalyzes the conversion of PA into CDP-diacylglycerol. Fifth, CDP-diacylglycerol--glycerol-3-phosphate 3-phosphatidyltransferase synthesizes phosphatidylglycerophosphate (PGP). Sixth, phosphatidylglycerophosphatase and protein-tyrosine phosphatase dephosphorylates PGP to form phosphatidylglycerol (PG). Last, cardiolipin synthase catalyzes the synthesis of cardiolipin by transferring a phosphatidyl group from a second CDP-diacylglycerol to PG. It requires a divalent metal cation cofactor.

## Reactions among these elements
1. Dihydroxyacetone phosphate + NADH => Glycerol 3-phosphate + NAD; enzyme: Glycerol-3-phosphate dehydrogenase [NAD(+)], cytoplasmic (GPD1)
2. Octanoyl-CoA + Glycerol 3-phosphate => Coenzyme A + LysoPA(8:0/0:0); enzyme: Glycerol-3-phosphate acyltransferase (GPAM)
3. LysoPA(8:0/0:0) + Tridecanoyl-CoA => Coenzyme A + PA(8:0/13:0); enzyme: 1-Acyl-sn-glycerol-3-phosphate acyltransferase epsilon

## Proteins
Glycerol-3-phosphate dehydrogenase [NAD(+)], cytoplasmic (GPD1, P21695); 1-Acyl-sn-glycerol-3-phosphate acyltransferase epsilon (AGPAT5, Q9NUQ2); Phosphatidate cytidylyltransferase 2 (CDS2, O95674); CDP-diacylglycerol--glycerol-3-phosphate 3-phosphatidyltransferase, mitochondrial (PGS1, Q32NB8); Phosphatidylglycerophosphatase and protein-tyrosine phosphatase 1 (PTPMT1, Q8WUK0); Cardiolipin synthase (CRLS1, Q9UJA2); Glycerol-3-phosphate acyltransferase

## Genes in the diagram
GPAM

## Metabolites
Coenzyme A; Cytidine monophosphate; Cytidine triphosphate; Dihydroxyacetone phosphate; Glycerol 3-phosphate; Hydrogen Ion; LysoPA(8:0/0:0); NAD; NADH; Octanoyl-CoA; PA(8:0/13:0); PG(16:0/16:0); Phosphate; Pyrophosphate; Tridecanoyl-CoA; Water

## References
PMID 16678169, PMID 21173190, PMID 22409430, PMID 16460752, PMID 24549054, PMID 7772607, PMID 14702039, PMID 17974005